Transport, solvent extrusion in an organism or community that the file does not name
Subsystem of SRR9222419.asm1 (Gibbons-Lab/2021_microbiome_course_data), a genome-scale metabolic model of an organism or community that the file does not name. It holds 17 reactions and 7 genes.
The model file names no subsystems; reactions are grouped by the subsystem or pathway that their identifiers have in BiGG, VMH, KEGG or MetaCyc, so a group may be only a fragment of its pathway.

reaction | equation | compartment | EC | gene rule | PMID
Ampicilin  transport out via proton antiport TtgABC system  cytoplasmexternal | Ampicillin [cytosol] + H+ [periplasm] -> Ampicillin [extracellular space] + H+ [cytosol] | several | - | k141_166_6 or (k141_210_10 and k141_210_11 and k141_361_15) | -
Ampicilin  transport out via proton antiport TtgABC system  periplasmexternal | Ampicillin [periplasm] + H+ [periplasm] -> Ampicillin [extracellular space] + H+ [cytosol] | several | - | k141_166_6 or (k141_210_10 and k141_210_11 and k141_361_15) | -
Chloramphenicol extrusion | Chloramphenicol [cytosol] + H+ [periplasm] -> Chloramphenicol [extracellular space] + H+ [cytosol] | several | - | k141_166_6 or (k141_210_10 and k141_210_11 and k141_361_15) | -
Chloramphenicol extrusion via ABC system | ATP [cytosol] + Chloramphenicol [cytosol] + H2O [cytosol] -> ADP [cytosol] + Chloramphenicol [extracellular space] + H+ [cytosol] + Phosphate [cytosol] | several | - | k141_196_137 | -
Formaldehyde extrusion pump | Formaldehyde [cytosol] + H+ [periplasm] -> Formaldehyde [extracellular space] + H+ [cytosol] | several | - | k141_151_9 and k141_210_11 and k141_361_15 | -
Formaldehyde extrusion  pp | Formaldehyde [cytosol] + H+ [periplasm] -> Formaldehyde [periplasm] + H+ [cytosol] | several | - | k141_289_5 | -
Indole 3 acetic acid export  periplasm | H+ [periplasm] + Indole 3 acetate [cytosol] -> H+ [cytosol] + Indole 3 acetate [periplasm] | several | - | - | -
Indole transport out via proton antiport  cytosolexternal | H+ [periplasm] + Indole [cytosol] -> H+ [cytosol] + Indole [extracellular space] | several | - | k141_166_6 or (k141_210_10 and k141_210_11 and k141_361_15) | -
Indole transport out via proton antiport  periplasmexternal | H+ [periplasm] + Indole [periplasm] -> H+ [cytosol] + Indole [extracellular space] | several | - | k141_166_6 or (k141_210_10 and k141_210_11 and k141_361_15) | -
M xylene  transport out via proton antiport  cytosolexternal | H+ [periplasm] + M-Xylene [cytosol] -> H+ [cytosol] + M-Xylene [extracellular space] | several | - | k141_166_6 or (k141_210_10 and k141_210_11 and k141_361_15) | -
M xylene transport out via proton antiport  periplasmexternal | H+ [periplasm] + M-Xylene [periplasm] -> H+ [cytosol] + M-Xylene [extracellular space] | several | - | k141_166_6 or (k141_210_10 and k141_210_11 and k141_361_15) | -
Phenylethanol extrusiont via ABC system | ATP [cytosol] + H2O [cytosol] + Phenylethyl alcohol [cytosol] -> ADP [cytosol] + H+ [cytosol] + Phenylethyl alcohol [extracellular space] + Phosphate [cytosol] | several | - | k141_196_137 | -
P xylene  transport out via proton antiport  cytosolexternal | H+ [periplasm] + P-methyltoluene [cytosol] -> H+ [cytosol] + P-methyltoluene [extracellular space] | several | - | k141_166_6 or (k141_210_10 and k141_210_11 and k141_361_15) | -
P xylene transport out via proton antiport  periplasmexternal | H+ [periplasm] + P-methyltoluene [periplasm] -> H+ [cytosol] + P-methyltoluene [extracellular space] | several | - | k141_166_6 or (k141_210_10 and k141_210_11 and k141_361_15) | -
Toluene  transport out via proton antiport  cytosolexternal | H+ [periplasm] + Toluene [cytosol] -> H+ [cytosol] + Toluene [extracellular space] | several | - | k141_166_6 or (k141_210_10 and k141_210_11 and k141_361_15) | -
Toluene transport out via proton antiport  periplasmexternal | H+ [periplasm] + Toluene [periplasm] -> H+ [cytosol] + Toluene [extracellular space] | several | - | k141_166_6 or (k141_210_10 and k141_210_11 and k141_361_15) | -
Tetracycline transport via TtgABC  system | H+ [periplasm] + Tetracycline [cytosol] -> H+ [cytosol] + Tetracycline [extracellular space] | several | - | k141_166_6 or (k141_210_10 and k141_210_11 and k141_361_15) | -